Citric acid cycle in Acinetobacter baumannii AC30
Subsystem of AGORA2 Acinetobacter baumannii AC30, a genome-scale metabolic model of Acinetobacter baumannii AC30, version 2.01. It holds 21 reactions and 23 genes.

- FADH2 + Ubiquinone-8 <=> FAD + Ubiquinol-8 in the cytosol. succinate dehyrdogenase (EC 1.3.99.1), encoded by (Acinetobacter_baumannii_AC30__.RAST.CDS.2701 and Acinetobacter_baumannii_AC30__.RAST.CDS.2700) or Acinetobacter_baumannii_AC30__.RAST.CDS.2703 or Acinetobacter_baumannii_AC30__.RAST.CDS.2702.
- 3-Carboxy-1-hydroxypropyl-ThPP + lipoamide <=> S-Succinyldihydrolipoamide + Thiamine diphosphate in the cytosol. 3-Carboxy-1-hydroxypropyl-ThPP:lipoamide (EC 1.2.4.2), encoded by 1224747.3.2766_13.peg or 1224747.3.2767_12.peg or 1224747.3.2768_11.peg.
- 2-Oxoglutarate + H+ + Thiamine diphosphate => 3-Carboxy-1-hydroxypropyl-ThPP + CO2 in the cytosol. 2-oxoglutarate dehydrogenase (EC 1.2.4.2), encoded by 1224747.3.2766_13.peg or 1224747.3.2767_12.peg or 1224747.3.2768_11.peg.
- Citrate <=> cis-Aconitate + H2O in the cytosol. aconitase (half-reaction A, Citrate hydro-lyase) (EC 4.2.1.3), encoded by Acinetobacter_baumannii_AC30__.RAST.CDS.2812 or (Acinetobacter_baumannii_AC30__.RAST.CDS.2812 and Acinetobacter_baumannii_AC30__.RAST.CDS.2010).
- cis-Aconitate + H2O <=> Isocitrate in the cytosol. aconitase (half-reaction B, Isocitrate hydro-lyase) (EC 4.2.1.3), encoded by Acinetobacter_baumannii_AC30__.RAST.CDS.2812 or (Acinetobacter_baumannii_AC30__.RAST.CDS.2010 and Acinetobacter_baumannii_AC30__.RAST.CDS.2812).
- Isocitrate + NADP+ => 2-Oxoglutarate + CO2 + NADPH in the cytosol. Isocitrate Dehydrogenase (NADP) (EC 1.1.1.42), encoded by 1224747.3.239_7.peg or 1224747.3.241_10.peg or 1224747.3.241_10.peg.
- Isocitrate => glyoxylate + Succinate in the cytosol. Isocitrate lyase (EC 4.1.3.1), encoded by 1224747.3.3570_41.peg.
- FAD + Succinate => FADH2 + Fumarate in the cytosol. succinate dehydrogenase, no gene assigned.
- Fumarate + Ubiquinol-8 => Ubiquinone-8 + Succinate in the cytosol. fumarate reductase (EC 1.3.99.1), no gene assigned.
- Ubiquinone-8 + Succinate => Fumarate + Ubiquinol-8 in the cytosol. succinate dehydrogenase (irreversible) (EC 1.3.5.2), encoded by 1224747.3.2771_33.peg or 1224747.3.2772_29.peg.
- Fumarate + H2O <=> L-malate in the cytosol. Fumarase (EC 4.2.1.2), encoded by 1224747.3.1256_36.peg or 1224747.3.424_34.peg.
- FAD + L-malate => FADH2 + Oxaloacetate in the cytosol. (S)-Malate:FAD oxidoreductase, irreversible, encoded by Acinetobacter_baumannii_AC30__.RAST.CDS.2313.
- Acetyl-CoA + H2O + Oxaloacetate => Citrate + CoA + H+ in the cytosol. citrate synthase (EC 2.3.3.1, 2.3.3.16, 2.3.3.3), no gene assigned.
- Citrate + CoA + H+ <=> Acetyl-CoA + H2O + Oxaloacetate in the cytosol. Oxaloacetate synthase, reversible (EC 2.3.3.1, 2.3.3.3, 4.1.3.7), encoded by 1224747.3.2773.peg.
- L-malate + NAD+ <=> H+ + NADH + Oxaloacetate in the cytosol. Malate Dehydrogenase (EC 1.1.1.299, 1.1.1.37), encoded by 1224747.3.3191_38.peg.
- L-malate + Ubiquinone-8 => Oxaloacetate + Ubiquinol-8 in the cytosol. Malate dehydrogenase (ubiquinone 8 as acceptor) (EC 1.1.5.4), encoded by 1224747.3.2319_40.peg.
- L-malate + Menaquinone 8 => Menaquinol 8 + Oxaloacetate in the cytosol. Malate dehydrogenase (menaquinone 8 as acceptor) (EC 1.1.5.4), encoded by 1224747.3.2319_40.peg.
- L-malate + NAD+ => CO2 + NADH + Pyruvate in the cytosol. malic enzyme (NAD) (EC 1.1.1.38), encoded by Acinetobacter_baumannii_AC30__.RAST.CDS.924.
- Menaquinone 8 + Succinate => Fumarate + Menaquinol 8 in the cytosol. succinate dehydrogenase (irreversible) (menaquinone8), encoded by 1224747.3.2771_33.peg or 1224747.3.2772_29.peg.
- ATP + CoA + Succinate <=> ADP + phosphate + Succinyl-CoA in the cytosol. succinyl-CoA synthetase (ADP-forming) (EC 6.2.1.5), encoded by 1224747.3.2764_20.peg or 1224747.3.2765_21.peg.
- dihydrolipoamide + Succinyl-CoA => S-Succinyldihydrolipoamide + CoA in the cytosol. succinyl-CoA:enzyme N6-(dihydrolipoyl)lysine S-succinyltransferase, irreversible, encoded by 1224747.3.2766_13.peg or 1224747.3.2767_12.peg or 1224747.3.2768_11.peg.

Genes: 1224747.3.2766_13.peg, 1224747.3.2767_12.peg, 1224747.3.2768_11.peg, Acinetobacter_baumannii_AC30__.RAST.CDS.2812, Acinetobacter_baumannii_AC30__.RAST.CDS.2010, 1224747.3.1256_36.peg, 1224747.3.424_34.peg, 1224747.3.239_7.peg, 1224747.3.241_10.peg, 1224747.3.3570_41.peg, Acinetobacter_baumannii_AC30__.RAST.CDS.2313, 1224747.3.3191_38.peg, 1224747.3.2319_40.peg, Acinetobacter_baumannii_AC30__.RAST.CDS.924, 1224747.3.2773.peg, Acinetobacter_baumannii_AC30__.RAST.CDS.2701, Acinetobacter_baumannii_AC30__.RAST.CDS.2700, Acinetobacter_baumannii_AC30__.RAST.CDS.2703, Acinetobacter_baumannii_AC30__.RAST.CDS.2702, 1224747.3.2771_33.peg, 1224747.3.2772_29.peg, 1224747.3.2764_20.peg, 1224747.3.2765_21.peg